Path2Models BMID000000140972: Atrazine degradation
Organism: Cupriavidus necator (strain ATCC 43291 / DSM 13513 / N-1)
6 reactions and 12 genes.
The model assigns no subsystems; reactions are grouped by the KEGG pathway of their KEGG reaction, so a group may be only a fragment of its pathway. Arrows are two-way because the pipeline did not curate directions.

1. Urea amidohydrolase, EC 3.5.1.5
   2 H(+) + urea + H2O ⇌ CO(2) + 2 NH4(+)  (intracellular)
   Genes: CNE_RS04980 [CNE_1c10240] or CNE_RS04990 [CNE_1c10260] or ureC [CNE_1c10270] or MetaCyc_GH0Z_1024_MONOMER or MetaCyc_GH0Z_1026_MONOMER or MetaCyc_GH0Z_1027_MONOMER

2. urea-1-carboxylate amidohydrolase, EC 3.5.1.54
   3 H(+) + urea-1-carboxylate + H2O ⇌ 2 CO(2) + 2 NH4(+)  (intracellular)
   Genes: MetaCyc_GH0Z_115_MONOMER or MetaCyc_GH0Z_116_MONOMER or MetaCyc_GH0Z_5389_MONOMER

3. 4-(ethylamino)-2-hydroxy-6-(isopropylamino)-1,3,5-triazine ethylaminohydrolase, EC 3.5.99.3
   H2O + 4-amino-6-chloro-1,3,5-triazin-2-ol ⇌ 2 H(+) + ammelide + Cl(-)  (intracellular)
   Genes: CNE_RS06755 [CNE_1c13890]

4. Atrazine chlorohydrolase, EC 3.8.1.8
   H2O + atrazine ⇌ H(+) + 4-ethylamino-6-isopropylamino-1,3,5-triazin-2-ol + Cl(-)  (intracellular)
   Genes: MetaCyc_GH0Z_1389_MONOMER

5. 4-(Ethylamino)-2-hydroxy-6-(isopropylamino)-1,3,5-triazine ethylaminohydrolase, EC 3.5.99.3
   H(+) + 4-ethylamino-6-isopropylamino-1,3,5-triazin-2-ol + H2O ⇌ N-isopropylammelide + ethylamine  (intracellular)
   Genes: CNE_RS06755 [CNE_1c13890] or MetaCyc_GH0Z_1389_MONOMER

6. N-Isopropylammelide isopropylaminohydrolase, EC 3.5.99.4
   H(+) + N-isopropylammelide + H2O ⇌ cyanuric acid + isopropylaminium  (intracellular)
   Genes: MetaCyc_GH0Z_794_MONOMER